Lactobacillus rhamnosus strain CLS17 (Tjmoutinho/Lactobacillus): Naphthalene degradation
Organism: Lacticaseibacillus rhamnosus
7 reactions and 4 genes.
The model file names no subsystems; reactions are grouped by the subsystem or pathway that their identifiers have in BiGG, VMH, KEGG or MetaCyc, so a group may be only a fragment of its pathway.

- H2O + NAD + 3-Methylsalicylaldehyde <=> NADH + 2 H+ + 3-Methylsalicylate in the cytosol. rxn04723 (EC 1.2.1.-), encoded by 47715__SBML_DOTYSBML_DOT__peg_._1032.
- NAD + (2-Naphthyl)methanol <=> NADH + H+ + 2-Naphthaldehyde in the cytosol. (2-naphthyl)methanol:NAD+ oxidoreductase (EC 1.1.1.1), encoded by 47715__SBML_DOTYSBML_DOT__peg_._2214 or 47715__SBML_DOTYSBML_DOT__peg_._2930 or 47715__SBML_DOTYSBML_DOT__peg_._5.
- H2O + NAD + 2-Naphthaldehyde <=> NADH + 2 H+ + 2-Naphthoic acid in the cytosol. rxn04737 (EC 1.2.1.-), encoded by 47715__SBML_DOTYSBML_DOT__peg_._1032.
- H2O + NAD + Salicylaldehyde <=> NADH + 2 H+ + SALC in the cytosol. salicylaldehyde:NAD+ oxidoreductase (EC 1.2.1.-, 1.2.1.65), encoded by 47715__SBML_DOTYSBML_DOT__peg_._1032.
- NAD + 1-Naphthalenemethanol <=> NADH + H+ + 1-Naphthaldehyde in the cytosol. 1-hydroxymethylnaphthalene:NAD+ oxidoreductase (EC 1.1.1.1), encoded by 47715__SBML_DOTYSBML_DOT__peg_._2214 or 47715__SBML_DOTYSBML_DOT__peg_._2930 or 47715__SBML_DOTYSBML_DOT__peg_._5.
- H2O + NAD + 1-Naphthaldehyde <=> NADH + 2 H+ + 1-Naphthoic acid in the cytosol. rxn04727 (EC 1.2.1.-), encoded by 47715__SBML_DOTYSBML_DOT__peg_._1032.
- H2O + NAD + 4-Hydroxymethylsalicylaldehyde <=> NADH + 2 H+ + 4-Hydroxymethylsalicylate in the cytosol. rxn04744 (EC 1.2.1.-), encoded by 47715__SBML_DOTYSBML_DOT__peg_._1032.